Inositol phosphate metabolism in an organism or community that the file does not name
Subsystem of AAA044D11_SEED_model (celawson87/reverseEcology), a genome-scale metabolic model of an organism or community that the file does not name. It holds 3 reactions and 2 genes.
The model file names no subsystems; reactions are grouped by the subsystem or pathway that their identifiers have in BiGG, VMH, KEGG or MetaCyc, so a group may be only a fragment of its pathway.

- H2O + Inositol 4-phosphate → L-Inositol + H+ + Phosphate in the cytosol_0. myo-Inositol 4-phosphate phosphahydrolase (EC 3.1.3.25), encoded by AAA044D11_CDS_561.
- 2-Inosose → H2O + DKDI in the cytosol_0. 2,4,6/3,5-Pentahydroxycyclohexanone hydro-lyase (EC 4.2.1.44), encoded by AAA044D11_CDS_452.
- Inositol 1-phosphate + H2O → L-Inositol + H+ + Phosphate in the cytosol_0. myo-Inositol 1-phosphate phosphahydrolase (EC 3.1.3.25), encoded by AAA044D11_CDS_561.